Ubiquinone and other terpenoid-quinone biosynthesis in Mycobacterium sp. EPa45
Subsystem of KBase model GCF_001021385.1, a genome-scale metabolic model of Mycobacterium sp. EPa45. It holds 16 reactions and 12 genes.
The model file names no subsystems; reactions are grouped by the subsystem or pathway that their identifiers have in BiGG, VMH, KEGG or MetaCyc, so a group may be only a fragment of its pathway.

reaction | equation | compartment | EC | gene rule | PMID
L-Tyrosine:2-oxoglutarate aminotransferase | 2-Oxoglutarate + L-Tyrosine <-> L-Glutamate + p-hydroxyphenylpyruvate | cytosol | 2.6.1.1, 2.6.1.5, 2.6.1.57 | (AB431_RS08610 and AB431_RS02655) or (AB431_RS27880 and AB431_RS13980) | -
Chorismate hydroxymutase | Chorismate <-> Isochorismate | cytosol | 5.4.4.2, 5.4.99.6 | AB431_RS08250 | -
2-succinyl-5-enolpyruvyl-6-hydroxy-3-cyclohexene-1-carboxylate synthase | 2-Oxoglutarate + H+ + Isochorismate -> CO2 + 2-Succinyl-5-enolpyruvyl-6-hydroxy-3-cyclohexene-1-carboxylate | cytosol | 2.2.1.9 | AB431_RS04295 | -
2-succinyl-6-hydroxy-2,4-cyclohexadiene-1-carboxylate synthase | 2-Succinyl-5-enolpyruvyl-6-hydroxy-3-cyclohexene-1-carboxylate -> Pyruvate + SHCHC | cytosol | 4.2.99.20 | AB431_RS04290 | -
(1R,6R)-6-hydroxy-2-succinylcyclohexa-2,4-diene-1-carboxylate hydrolyase (2-succinylbenzoate-forming) | SHCHC -> H2O + Succinylbenzoate | cytosol | 4.2.1.113 | AB431_RS16190 and AB431_RS04240 | -
O-Succinylbenzoate:CoA ligase (AMP-forming) | ATP + CoA + Succinylbenzoate -> PPi + AMP + H+ + Succinylbenzoyl-CoA | cytosol | 6.2.1.26 | AB431_RS04160 | -
O-Succinylbenzoyl-CoA 1,4-dihydroxy-2-naphthoate-lyase | Succinylbenzoyl-CoA -> CoA + 1-4-Dihydroxy-2-naphthoate | cytosol | 4.1.3.36 | AB431_RS04200 | -
4-(2-carboxyphenyl)-4-oxobutanoyl-CoA dehydratase (cyclizing) | H+ + Succinylbenzoyl-CoA -> H2O + 1,4-Dihydroxy-2-naphthoyl-CoA | cytosol | 4.1.3.36 | AB431_RS04200 | -
chorismate pyruvate-lyase (4-hydroxybenzoate-forming) | Chorismate -> Pyruvate + 4-Hydroxybenzoate | cytosol | 4.1.3.40 | - | -
all-trans-octaprenyl-diphosphate:4-hydroxybenzoate 3-octaprenyltransferase | 4-Hydroxybenzoate + Farnesylfarnesylgeraniol -> PPi + H+ + 3-Octaprenyl-4-hydroxybenzoate | cytosol | 2.5.1.-, 2.5.1.39 | - | -
3-octaprenyl-4-hydroxybenzoate carboxy-lyase | H+ + 3-Octaprenyl-4-hydroxybenzoate -> CO2 + 2-Octaprenylphenol | cytosol | 4.1.1.- | - | -
rxn03394 | NADPH + O2 + H+ + 2-Octaprenylphenol -> H2O + NADP + 2-Octaprenyl-6-hydroxyphenol | cytosol | 1.14.13.- | AB431_RS05300 | -
S-adenosyl-L-methionine:3-(all-trans-octaprenyl)benzene-1,2-diol 2-O-methyltransferase | S-Adenosyl-L-methionine + 2-Octaprenyl-6-hydroxyphenol -> S-Adenosyl-homocysteine + H+ + 2-Octaprenyl-6-methoxyphenol | cytosol | 2.1.1.222 | - | -
rxn03397_c0 | S-Adenosyl-L-methionine + 2-Octaprenyl-6-methoxy-1,4-benzoquinone -> S-Adenosyl-homocysteine + H+ + 2-Octaprenyl-3-methyl-6-methoxy-1,4-benzoquinone | cytosol | 2.1.1.201 | - | -
2-Octaprenyl-3-methyl-6-methoxy-1,4-benzoquinone ,NADPH2:oxygen oxidoreductase | NADPH + O2 + H+ + 2-Octaprenyl-3-methyl-6-methoxy-1,4-benzoquinone -> H2O + NADP + 2-Octaprenyl-3-methyl-5-hydroxy-6-methoxy-1,4-benzoquinone | cytosol | 1.14.13.- | - | -
3-demethylubiquinone-9 3-o-methyltransferase | S-Adenosyl-L-methionine + 2-Octaprenyl-3-methyl-5-hydroxy-6-methoxy-1,4-benzoquinone -> S-Adenosyl-homocysteine + H+ + Ubiquinone-8 | cytosol | 2.1.1.64 | - | -

Genes: AB431_RS04200, AB431_RS04290, AB431_RS08610, AB431_RS02655, AB431_RS27880, AB431_RS13980, AB431_RS04295, AB431_RS05300, AB431_RS04160, AB431_RS08250, AB431_RS16190, AB431_RS04240